AGORA2 Eubacterium rectale ERR1204052: Fatty acid synthesis
Organism: Eubacterium rectale ERR1204052
107 reactions and 9 genes.

1. 3-hydroxyacyl-CoA ((R)-3-hydroxybutanoyl-CoA), EC 4.2.1.55
   (R)-3-hydroxybutanoyl-CoA(4-) <-> crotonoyl-CoA(4-) + H2O  (cytosol)
   Genes: ERR1204052.contigs.RAST.CDS.938
   MetaNetX MNXR154

2. 3-hydroxyacyl-CoA dehydratase (3-hydroxybutanoyl-CoA), EC 4.2.1.17
   (S)-3-hydroxybutanoyl-CoA(4-) <-> crotonoyl-CoA(4-) + H2O  (cytosol)
   MetaNetX MNXR1863

3. Fatty-Acid- Coenzyme A Ligase (Tetradecanoate), EC 6.2.1.3
   ATP + CoA + tetradecanoate (n-C14:0) -> AMP + Diphosphate + Tetradecanoyl-CoA (n-C14:0CoA)  (cytosol)
   Genes: ERR1204052.contigs.RAST.CDS.948 or ERR1204052.contigs.RAST.CDS.1403

4. C160 Fatty Acid Activation, EC 6.2.1.3
   ATP + CoA + Hexadecanoate (n-C16:0) -> AMP + Palmitoyl-CoA (n-C16:0CoA) + Diphosphate  (cytosol)
   Genes: ERR1204052.contigs.RAST.CDS.948 or ERR1204052.contigs.RAST.CDS.1403

5. Fatty-Acid- Coenzyme A Ligase (Hexadecenoate)
   ATP + CoA + Hexadecenoate (n-C16:1) <-> AMP + Hexadecenoyl-CoA (n-C16:1CoA) + Diphosphate  (cytosol)
   Genes: ERR1204052.contigs.RAST.CDS.948 or ERR1204052.contigs.RAST.CDS.1403
   MetaNetX MNXR99156

6. C180 Fatty Acid Activation, EC 6.2.1.3
   ATP + CoA + octadecanoate (n-C18:0) -> AMP + Diphosphate + Stearoyl-CoA (n-C18:0CoA)  (cytosol)
   Genes: ERR1204052.contigs.RAST.CDS.1403 or ERR1204052.contigs.RAST.CDS.948

7. C181 Fatty Acid Activation, EC 6.2.1.3
   ATP + CoA + octadecenoate (n-C18:1) -> AMP + Octadecenoyl-CoA (n-C18:1CoA) + Diphosphate  (cytosol)
   Genes: ERR1204052.contigs.RAST.CDS.1403 or ERR1204052.contigs.RAST.CDS.948

8. fatty-acid--CoA ligase (ANTEISO15), EC 6.2.1.3
   ATP + CoA + Fatty acid (Anteiso-C15:0) <-> fa4coa,Anteiso-C15:0 CoA Anteisopentadecanoyl-CoA + AMP + Diphosphate  (cytosol)
   Genes: ERR1204052.contigs.RAST.CDS.1403 or ERR1204052.contigs.RAST.CDS.948
   MetaNetX MNXR27602

9. fatty-acid--CoA ligase (ANTEISO17), EC 6.2.1.3
   ATP + CoA + Fatty acid (Anteiso-C17:0) <-> fa12coa,Anteiso-C17:0 CoA Anteisoheptadecanoyl-CoA + AMP + Diphosphate  (cytosol)
   Genes: ERR1204052.contigs.RAST.CDS.1403 or ERR1204052.contigs.RAST.CDS.948
   MetaNetX MNXR27605

10. fatty-acid--CoA ligase (ISO14), EC 6.2.1.3
   ATP + CoA + Fatty acid (Iso-C14:0) <-> AMP + fa1coa,Iso-C14:0 CoA Isotetradecanoyl-CoA + Diphosphate  (cytosol)
   Genes: ERR1204052.contigs.RAST.CDS.948 or ERR1204052.contigs.RAST.CDS.1403
   MetaNetX MNXR27601

11. fatty-acid--CoA ligase (ISO15), EC 6.2.1.3
   ATP + CoA + Fatty acid (Iso-C15:0) <-> AMP + fa3coa,Iso-C15:0 CoA Isopentadecanoyl-CoA + Diphosphate  (cytosol)
   Genes: ERR1204052.contigs.RAST.CDS.948 or ERR1204052.contigs.RAST.CDS.1403
   MetaNetX MNXR27603

12. fatty-acid--CoA ligase (ISO16), EC 6.2.1.3
   ATP + CoA + Fatty acid (iso-C16:0) <-> AMP + fa6coa,Iso-C16:0 CoA Isohexadecanoyl-CoA + Diphosphate  (cytosol)
   Genes: ERR1204052.contigs.RAST.CDS.1403 or ERR1204052.contigs.RAST.CDS.948
   MetaNetX MNXR27604

13. fatty-acid--CoA ligase (ISO17), EC 6.2.1.3
   ATP + CoA + Fatty acid (Iso-C17:0) <-> AMP + fa11coa, Iso-C17:0 CoA Isoheptadecanoyl-CoA + Diphosphate  (cytosol)
   Genes: ERR1204052.contigs.RAST.CDS.948 or ERR1204052.contigs.RAST.CDS.1403
   MetaNetX MNXR27606

14. 3-hydroxyacyl-CoA dehydrogenase (acetoacetyl-CoA), EC 1.1.1.35
   Acetoacetyl-CoA + H+ + NADH <-> (S)-3-hydroxybutanoyl-CoA(4-) + NAD+  (cytosol)
   MetaNetX MNXR2899

15. 3-hydroxyacyl-[acyl-carrier-protein] dehydratase (n-C10:0), EC 4.2.1.59
   (R)-3-Hydroxydecanoyl-[acyl-carrier protein] -> H2O + trans-Dec-2-enoyl-[acyl-carrier protein]  (cytosol)
   MetaNetX MNXR68167

16. enoyl-[acyl-carrier-protein] reductase (NADH) (n-C10:0), EC 1.3.1.9
   H+ + NADH + trans-Dec-2-enoyl-[acyl-carrier protein] -> Decanoyl-ACP (n-C10:0ACP) + NAD+  (cytosol)
   MetaNetX MNXR68768

17. 3-oxoacyl-[acyl-carrier-protein] synthase (n-C12:0), EC 2.3.1.41
   Decanoyl-ACP (n-C10:0ACP) + H+ + Malonyl-[acyl-carrier protein] -> 3-Oxododecanoyl-[acyl-carrier protein] + acyl carrier protein + CO2  (cytosol)
   Genes: ERR1204052.contigs.RAST.CDS.660 and ERR1204052.contigs.RAST.CDS.657
   MetaNetX MNXR81381

18. 3-oxoacyl-[acyl-carrier-protein] reductase (n-C12:0), EC 1.1.1.100
   3-Oxododecanoyl-[acyl-carrier protein] + H+ + NADPH <-> (R)-3-Hydroxydodecanoyl-[acyl-carrier protein] + NADP+  (cytosol)
   Genes: ERR1204052.contigs.RAST.CDS.2250 or ERR1204052.contigs.RAST.CDS.36 or ERR1204052.contigs.RAST.CDS.226 or ERR1204052.contigs.RAST.CDS.656
   MetaNetX MNXR68184

19. 3-hydroxyacyl-[acyl-carrier-protein] dehydratase (n-C12:0), EC 4.2.1.59
   (R)-3-Hydroxydodecanoyl-[acyl-carrier protein] -> H2O + trans-Dodec-2-enoyl-[acyl-carrier protein]  (cytosol)
   MetaNetX MNXR68168

20. enoyl-[acyl-carrier-protein] reductase (NADH) (n-C12:0), EC 1.3.1.9
   H+ + NADH + trans-Dodec-2-enoyl-[acyl-carrier protein] -> Dodecanoyl-ACP (n-C12:0ACP) + NAD+  (cytosol)
   MetaNetX MNXR68770

21. 3-oxoacyl-[acyl-carrier-protein] synthase (n-C14:0), EC 2.3.1.41
   Dodecanoyl-ACP (n-C12:0ACP) + H+ + Malonyl-[acyl-carrier protein] -> 3-Oxotetradecanoyl-[acyl-carrier protein] + acyl carrier protein + CO2  (cytosol)
   Genes: ERR1204052.contigs.RAST.CDS.657 and ERR1204052.contigs.RAST.CDS.660
   MetaNetX MNXR81382

22. 3-oxoacyl-[acyl-carrier-protein] reductase (n-C14:0), EC 1.1.1.100
   3-Oxotetradecanoyl-[acyl-carrier protein] + H+ + NADPH <-> (R)-3-Hydroxytetradecanoyl-[acyl-carrier protein] + NADP+  (cytosol)
   Genes: ERR1204052.contigs.RAST.CDS.2250 or ERR1204052.contigs.RAST.CDS.36 or ERR1204052.contigs.RAST.CDS.226 or ERR1204052.contigs.RAST.CDS.656
   MetaNetX MNXR68185

23. 3-hydroxyacyl-[acyl-carrier-protein] dehydratase (n-C14:0), EC 4.2.1.59
   (R)-3-Hydroxytetradecanoyl-[acyl-carrier protein] -> H2O + trans-Tetradec-2-enoyl-[acyl-carrier protein]  (cytosol)
   MetaNetX MNXR68170

24. enoyl-[acyl-carrier-protein] reductase (NADH) (n-C14:0), EC 1.3.1.9
   H+ + NADH + trans-Tetradec-2-enoyl-[acyl-carrier protein] -> Myristoyl-ACP (n-C14:0ACP) + NAD+  (cytosol)
   MetaNetX MNXR68773

25. 3-oxoacyl-[acyl-carrier-protein] synthase (n-C16:0), EC 2.3.1.41
   H+ + Malonyl-[acyl-carrier protein] + Myristoyl-ACP (n-C14:0ACP) -> 3-Oxohexadecanoyl-[acyl-carrier protein] + acyl carrier protein + CO2  (cytosol)
   Genes: ERR1204052.contigs.RAST.CDS.657 and ERR1204052.contigs.RAST.CDS.660
   MetaNetX MNXR81383

26. 3-oxoacyl-[acyl-carrier-protein] reductase (n-C16:0), EC 1.1.1.100
   3-Oxohexadecanoyl-[acyl-carrier protein] + H+ + NADPH <-> R-3-hydroxypalmitoyl-[acyl-carrier protein] + NADP+  (cytosol)
   Genes: ERR1204052.contigs.RAST.CDS.2250 or ERR1204052.contigs.RAST.CDS.656 or ERR1204052.contigs.RAST.CDS.226 or ERR1204052.contigs.RAST.CDS.36
   MetaNetX MNXR68186

27. 3-hydroxyacyl-[acyl-carrier-protein] dehydratase (n-C16:0), EC 4.2.1.59
   R-3-hydroxypalmitoyl-[acyl-carrier protein] -> H2O + trans-Hexadec-2-enoyl-[acyl-carrier protein]  (cytosol)
   MetaNetX MNXR68172

28. enoyl-[acyl-carrier-protein] reductase (NADH) (n-C16:0), EC 1.3.1.9
   H+ + NADH + trans-Hexadec-2-enoyl-[acyl-carrier protein] -> NAD+ + Palmitoyl-ACP (n-C16:0ACP)  (cytosol)
   MetaNetX MNXR74372

29. 3-oxoacyl-[acyl-carrier-protein] synthase (n-C18:0), EC 2.3.1.41
   H+ + Malonyl-[acyl-carrier protein] + Palmitoyl-ACP (n-C16:0ACP) -> 3-Oxooctadecanoyl-[acyl-carrier protein] + acyl carrier protein + CO2  (cytosol)
   Genes: ERR1204052.contigs.RAST.CDS.660 and ERR1204052.contigs.RAST.CDS.657
   MetaNetX MNXR79893

30. 3-oxoacyl-[acyl-carrier-protein] reductase (n-C18:0), EC 1.1.1.100
   3-Oxooctadecanoyl-[acyl-carrier protein] + H+ + NADPH <-> (R)-3-Hydroxyoctadecanoyl-[acyl-carrier protein] + NADP+  (cytosol)
   Genes: ERR1204052.contigs.RAST.CDS.656 or ERR1204052.contigs.RAST.CDS.226 or ERR1204052.contigs.RAST.CDS.36 or ERR1204052.contigs.RAST.CDS.2250
   MetaNetX MNXR27735

31. 3-hydroxyacyl-[acyl-carrier-protein] dehydratase (n-C18:0), EC 4.2.1.59
   (R)-3-Hydroxyoctadecanoyl-[acyl-carrier protein] -> H2O + trans-octadec-2-enoyl-[acyl-carrier protein]  (cytosol)
   MetaNetX MNXR27736

32. enoyl-[acyl-carrier-protein] reductase (NADH) (n-C18:0), EC 1.3.1.9
   H+ + NADH + trans-octadec-2-enoyl-[acyl-carrier protein] -> NAD+ + Octadecanoyl-ACP (n-C18:0ACP)  (cytosol)
   MetaNetX MNXR27738

33. Fatty-acyl-ACP synthase (n-C14:0ACP), reversed
   acyl carrier protein + CO2 + H2O + Myristoyl-ACP (n-C14:0ACP) + 2 NADP+ -> Dodecanoyl-ACP (n-C12:0ACP) + 3 H+ + Malonyl-[acyl-carrier protein] + 2 NADPH  (cytosol)
   MetaNetX MNXR55397

34. 3-oxoacyl-[acyl-carrier-protein] synthase (n-C10:0), EC 2.3.1.41
   H+ + Malonyl-[acyl-carrier protein] + Octanoyl-ACP (n-C8:0ACP) -> 3-Oxodecanoyl-[acyl-carrier protein] + acyl carrier protein + CO2  (cytosol)
   Genes: ERR1204052.contigs.RAST.CDS.660 and ERR1204052.contigs.RAST.CDS.657
   MetaNetX MNXR81380

35. 3-oxoacyl-[acyl-carrier-protein] reductase (n-C10:0), EC 1.1.1.100
   3-Oxodecanoyl-[acyl-carrier protein] + H+ + NADPH <-> (R)-3-Hydroxydecanoyl-[acyl-carrier protein] + NADP+  (cytosol)
   Genes: ERR1204052.contigs.RAST.CDS.2250 or ERR1204052.contigs.RAST.CDS.226 or ERR1204052.contigs.RAST.CDS.656 or ERR1204052.contigs.RAST.CDS.36
   MetaNetX MNXR68183

36. 10-methyl-undecanoyl-ACPmalonyl-[acyl-carrier-protein] C-acyltransferase (decarboxylating), EC 2.3.1.41
   10-methyl-undecanoyl-ACP + H+ + Malonyl-[acyl-carrier protein] -> 12-methyl-3-oxo-tridecanoyl-ACP + acyl carrier protein + CO2  (cytosol)
   Genes: ERR1204052.contigs.RAST.CDS.660 and ERR1204052.contigs.RAST.CDS.657
   MetaNetX MNXR47572

37. 12-methyl-3-oxo-tridecanoyl-ACPNADP+ oxidoreductase, EC 1.1.1.100
   12-methyl-3-oxo-tridecanoyl-ACP + H+ + NADPH <-> 12-methyl-3-hydroxy-tridecanoyl-ACP + NADP+  (cytosol)
   Genes: ERR1204052.contigs.RAST.CDS.2250 or ERR1204052.contigs.RAST.CDS.226 or ERR1204052.contigs.RAST.CDS.656 or ERR1204052.contigs.RAST.CDS.36
   MetaNetX MNXR27700

38. 10-methyl-dodecanoyl-ACPmalonyl-[acyl-carrier-protein] C-acyltransferase (decarboxylating), EC 2.3.1.41
   10-methyl-dodecanoyl-ACP + H+ + Malonyl-[acyl-carrier protein] -> 12-methyl-3-oxo-tetra-decanoyl-ACP + acyl carrier protein + CO2  (cytosol)
   Genes: ERR1204052.contigs.RAST.CDS.660 and ERR1204052.contigs.RAST.CDS.657
   MetaNetX MNXR47558

39. 12-methyl-3-oxo-tetra-decanoyl-ACPNADP+ oxidoreductase, EC 1.1.1.100
   12-methyl-3-oxo-tetra-decanoyl-ACP + H+ + NADPH <-> 12-methyl-3-hydroxy-tetra-decanoyl-ACP + NADP+  (cytosol)
   Genes: ERR1204052.contigs.RAST.CDS.36 or ERR1204052.contigs.RAST.CDS.656 or ERR1204052.contigs.RAST.CDS.226 or ERR1204052.contigs.RAST.CDS.2250
   MetaNetX MNXR27650

40. 12-methyl-3-hydroxy-tetra-decanoyl-ACP hydro-lyase, EC 4.2.1.59
   12-methyl-3-hydroxy-tetra-decanoyl-ACP -> 12-methyl-trans-tetra-dec-2-enoyl-ACP + H2O  (cytosol)
   MetaNetX MNXR27651

41. 12mtmrs2eACP[c][e]:nad[c]P+ oxidoreductase (A-specific), EC 1.3.1.10
   12-methyl-trans-tetra-dec-2-enoyl-ACP + H+ + NADPH -> 12-methyl-tetra-decanoyl-ACP + NADP+  (cytosol)
   MetaNetX MNXR27652

42. 12-methyl-tetra-decanoyl-ACPmalonyl-[acyl-carrier-protein] C-acyltransferase (decarboxylating), EC 2.3.1.41
   12-methyl-tetra-decanoyl-ACP + H+ + Malonyl-[acyl-carrier protein] -> 14-methyl-3-oxo-hexa-decanoyl-ACP + acyl carrier protein + CO2  (cytosol)
   Genes: ERR1204052.contigs.RAST.CDS.660 and ERR1204052.contigs.RAST.CDS.657
   MetaNetX MNXR47559

43. 14-methyl-3-oxo-hexa-decanoyl-ACPNADP+ oxidoreductase, EC 1.1.1.100
   14-methyl-3-oxo-hexa-decanoyl-ACP + H+ + NADPH <-> 14-methyl-3-hydroxy-hexa-decanoyl-ACP + NADP+  (cytosol)
   Genes: ERR1204052.contigs.RAST.CDS.2250 or ERR1204052.contigs.RAST.CDS.36 or ERR1204052.contigs.RAST.CDS.656 or ERR1204052.contigs.RAST.CDS.226
   MetaNetX MNXR27654

44. 14-methyl-3-hydroxy-hexa-decanoyl-ACP hydro-lyase, EC 4.2.1.59
   14-methyl-3-hydroxy-hexa-decanoyl-ACP -> 14-methyl-trans-hexa-dec-2-enoyl-ACP + H2O  (cytosol)
   MetaNetX MNXR27655

45. 14mtpalm2eACP[c][e]:nad[c]P+ oxidoreductase (A-specific), EC 1.3.1.10
   14-methyl-trans-hexa-dec-2-enoyl-ACP + H+ + NADPH -> 14-methyl-hexa-decanoyl-ACP + NADP+  (cytosol)
   MetaNetX MNXR27656

46. 11-methyl-dodecanoyl-ACPmalonyl-[acyl-carrier-protein] C-acyltransferase (decarboxylating), EC 2.3.1.41
   11-methyl-dodecanoyl-ACP + H+ + Malonyl-[acyl-carrier protein] -> 13-methyl-3-oxo-tetra-decanoyl-ACP + acyl carrier protein + CO2  (cytosol)
   Genes: ERR1204052.contigs.RAST.CDS.657 and ERR1204052.contigs.RAST.CDS.660
   MetaNetX MNXR47565

47. 13-methyl-3-oxo-tetra-decanoyl-ACPNADP+ oxidoreductase, EC 1.1.1.100
   13-methyl-3-oxo-tetra-decanoyl-ACP + H+ + NADPH <-> 13-methyl-3-hydroxy-tetra-decanoyl-ACP + NADP+  (cytosol)
   Genes: ERR1204052.contigs.RAST.CDS.226 or ERR1204052.contigs.RAST.CDS.656 or ERR1204052.contigs.RAST.CDS.36 or ERR1204052.contigs.RAST.CDS.2250
   MetaNetX MNXR27675

48. 13-methyl-3-hydroxy-tetra-decanoyl-ACP hydro-lyase, EC 4.2.1.59
   13-methyl-3-hydroxy-tetra-decanoyl-ACP -> 13-methyl-trans-tetra-dec-2-enoyl-ACP + H2O  (cytosol)
   MetaNetX MNXR27676

49. 13mtmrs2eACP[c][e]:nad[c]P+ oxidoreductase (A-specific), EC 1.3.1.10
   13-methyl-trans-tetra-dec-2-enoyl-ACP + H+ + NADPH -> 13-methyl-tetra-decanoyl-ACP + NADP+  (cytosol)
   MetaNetX MNXR27677

50. 13-methyl-tetra-decanoyl-ACPmalonyl-[acyl-carrier-protein] C-acyltransferase (decarboxylating), EC 2.3.1.41
   13-methyl-tetra-decanoyl-ACP + H+ + Malonyl-[acyl-carrier protein] -> 15-methyl-3-oxo-hexa-decanoyl-ACP + acyl carrier protein + CO2  (cytosol)
   Genes: ERR1204052.contigs.RAST.CDS.657 and ERR1204052.contigs.RAST.CDS.660
   MetaNetX MNXR47566

51. 15-methyl-3-oxo-hexa-decanoyl-ACPNADP+ oxidoreductase, EC 1.1.1.100
   15-methyl-3-oxo-hexa-decanoyl-ACP + H+ + NADPH <-> 15-methyl-3-hydroxy-hexa-decanoyl-ACP + NADP+  (cytosol)
   Genes: ERR1204052.contigs.RAST.CDS.2250 or ERR1204052.contigs.RAST.CDS.656 or ERR1204052.contigs.RAST.CDS.226 or ERR1204052.contigs.RAST.CDS.36
   MetaNetX MNXR27679

52. 15-methyl-3-hydroxy-hexa-decanoyl-ACP hydro-lyase, EC 4.2.1.59
   15-methyl-3-hydroxy-hexa-decanoyl-ACP -> 15-methyl-trans-hexa-dec-2-enoyl-ACP + H2O  (cytosol)
   MetaNetX MNXR27680

53. 15mtpalm2eACP[c][e]:nad[c]P+ oxidoreductase (A-specific), EC 1.3.1.10
   15-methyl-trans-hexa-dec-2-enoyl-ACP + H+ + NADPH -> 15-methyl-hexa-decanoyl-ACP + NADP+  (cytosol)
   MetaNetX MNXR27681

54. 12-methyl-tridecanoyl-ACPmalonyl-[acyl-carrier-protein] C-acyltransferase (decarboxylating), EC 2.3.1.41
   12-methyl-tridecanoyl-ACP + H+ + Malonyl-[acyl-carrier protein] -> 14-methyl-3-oxo-pentadecanoyl-ACP + acyl carrier protein + CO2  (cytosol)
   Genes: ERR1204052.contigs.RAST.CDS.660 and ERR1204052.contigs.RAST.CDS.657
   MetaNetX MNXR47573

55. 14-methyl-3-oxo-pentadecanoyl-ACPNADP+ oxidoreductase, EC 1.1.1.100
   14-methyl-3-oxo-pentadecanoyl-ACP + H+ + NADPH <-> 14-methyl-3-hydroxy-pentadecanoyl-ACP + NADP+  (cytosol)
   Genes: ERR1204052.contigs.RAST.CDS.36 or ERR1204052.contigs.RAST.CDS.226 or ERR1204052.contigs.RAST.CDS.656 or ERR1204052.contigs.RAST.CDS.2250
   MetaNetX MNXR27704

56. 2-methylpropionyl-ACPmalonyl-[acyl-carrier-protein] C-acyltransferase (decarboxylating), EC 2.3.1.41
   2-methylpropionyl-ACP,isobutyryl-ACP + H+ + Malonyl-[acyl-carrier protein] -> 4-methyl-3-oxo-pentanoyl-ACP + acyl carrier protein + CO2  (cytosol)
   Genes: ERR1204052.contigs.RAST.CDS.657 and ERR1204052.contigs.RAST.CDS.660
   MetaNetX MNXR47568

57. 4-methyl-3-oxo-pentanoyl-ACPNADP+ oxidoreductase, EC 1.1.1.100
   4-methyl-3-oxo-pentanoyl-ACP + H+ + NADPH <-> 4-methyl-3-hydroxy-pentanoyl-ACP + NADP+  (cytosol)
   Genes: ERR1204052.contigs.RAST.CDS.2250 or ERR1204052.contigs.RAST.CDS.226 or ERR1204052.contigs.RAST.CDS.656 or ERR1204052.contigs.RAST.CDS.36
   MetaNetX MNXR27684

58. 3-methylbutanoyl-ACPmalonyl-[acyl-carrier-protein] C-acyltransferase (decarboxylating), EC 2.3.1.41
   3-methylbutanoyl-ACP,isovaleryl-ACP + H+ + Malonyl-[acyl-carrier protein] -> 5-methyl-3-oxo-hexanoyl-ACP + acyl carrier protein + CO2  (cytosol)
   Genes: ERR1204052.contigs.RAST.CDS.660 and ERR1204052.contigs.RAST.CDS.657
   MetaNetX MNXR47561

59. 5-methyl-3-oxo-hexanoyl-ACPNADP+ oxidoreductase, EC 1.1.1.100
   5-methyl-3-oxo-hexanoyl-ACP + H+ + NADPH <-> 5-methyl-3-hydroxy-hexanoyl-ACP + NADP+  (cytosol)
   Genes: ERR1204052.contigs.RAST.CDS.36 or ERR1204052.contigs.RAST.CDS.226 or ERR1204052.contigs.RAST.CDS.656 or ERR1204052.contigs.RAST.CDS.2250
   MetaNetX MNXR27659

60. 5-methyl-3-hydroxy-hexanoyl-ACP hydro-lyase, EC 4.2.1.59
   5-methyl-3-hydroxy-hexanoyl-ACP -> 5-methyl-trans-hex-2-enoyl-ACP + H2O  (cytosol)
   MetaNetX MNXR27660

61. 5mthex2eACP[c][e]:nad[c]P+ oxidoreductase (A-specific), EC 1.3.1.10
   5-methyl-trans-hex-2-enoyl-ACP + H+ + NADPH -> 5-methyl-hexanoyl-ACP + NADP+  (cytosol)
   MetaNetX MNXR27661

62. 5-methyl-hexanoyl-ACPmalonyl-[acyl-carrier-protein] C-acyltransferase (decarboxylating), EC 2.3.1.41
   5-methyl-hexanoyl-ACP + H+ + Malonyl-[acyl-carrier protein] -> 7-methyl-3-oxo-octanoyl-ACP + acyl carrier protein + CO2  (cytosol)
   Genes: ERR1204052.contigs.RAST.CDS.657 and ERR1204052.contigs.RAST.CDS.660
   MetaNetX MNXR47562

63. 7-methyl-3-oxo-octanoyl-ACPNADP+ oxidoreductase, EC 1.1.1.100
   7-methyl-3-oxo-octanoyl-ACP + H+ + NADPH <-> 7-methyl-3-hydroxy-octanoyl-ACP + NADP+  (cytosol)
   Genes: ERR1204052.contigs.RAST.CDS.2250 or ERR1204052.contigs.RAST.CDS.656 or ERR1204052.contigs.RAST.CDS.226 or ERR1204052.contigs.RAST.CDS.36
   MetaNetX MNXR27663

64. 7-methyl-3-hydroxy-octanoyl-ACP hydro-lyase, EC 4.2.1.59
   7-methyl-3-hydroxy-octanoyl-ACP -> 7-methyl-trans-oct-2-enoyl-ACP + H2O  (cytosol)
   MetaNetX MNXR27664

65. 7mtoct2eACP[c][e]:nad[c]P+ oxidoreductase (A-specific), EC 1.3.1.10
   7-methyl-trans-oct-2-enoyl-ACP + H+ + NADPH -> 7-methyl-octanoyl-ACP + NADP+  (cytosol)
   MetaNetX MNXR27665

66. 7-methyl-octanoyl-ACPmalonyl-[acyl-carrier-protein] C-acyltransferase (decarboxylating), EC 2.3.1.41
   7-methyl-octanoyl-ACP + H+ + Malonyl-[acyl-carrier protein] -> 9-methyl-3-oxo-decanoyl-ACP + acyl carrier protein + CO2  (cytosol)
   Genes: ERR1204052.contigs.RAST.CDS.657 and ERR1204052.contigs.RAST.CDS.660
   MetaNetX MNXR47563

67. 9-methyl-3-oxo-decanoyl-ACPNADP+ oxidoreductase, EC 1.1.1.100
   9-methyl-3-oxo-decanoyl-ACP + H+ + NADPH <-> 9-methyl-3-hydroxy-decanoyl-ACP + NADP+  (cytosol)
   Genes: ERR1204052.contigs.RAST.CDS.226 or ERR1204052.contigs.RAST.CDS.656 or ERR1204052.contigs.RAST.CDS.36 or ERR1204052.contigs.RAST.CDS.2250
   MetaNetX MNXR27667

68. 9-methyl-3-hydroxy-decanoyl-ACP hydro-lyase, EC 4.2.1.59
   9-methyl-3-hydroxy-decanoyl-ACP -> 9-methyl-trans-dec-2-enoyl-ACP + H2O  (cytosol)
   MetaNetX MNXR27668

69. 9mtdec2eACP[c][e]:nad[c]P+ oxidoreductase (A-specific, EC 1.3.1.10
   9-methyl-trans-dec-2-enoyl-ACP + H+ + NADPH -> 9-methyl-decanoyl-ACP + NADP+  (cytosol)
   MetaNetX MNXR27669

70. 9-methyl-decanoyl-ACPmalonyl-[acyl-carrier-protein] C-acyltransferase (decarboxylating), EC 2.3.1.41
   9-methyl-decanoyl-ACP + H+ + Malonyl-[acyl-carrier protein] -> 11-methyl-3-oxo-dodecanoyl-ACP + acyl carrier protein + CO2  (cytosol)
   Genes: ERR1204052.contigs.RAST.CDS.657 and ERR1204052.contigs.RAST.CDS.660
   MetaNetX MNXR47564

71. 11-methyl-3-oxo-dodecanoyl-ACPNADP+ oxidoreductase, EC 1.1.1.100
   11-methyl-3-oxo-dodecanoyl-ACP + H+ + NADPH <-> 11-methyl-3-hydroxy-dodecanoyl-ACP + NADP+  (cytosol)
   Genes: ERR1204052.contigs.RAST.CDS.2250 or ERR1204052.contigs.RAST.CDS.656 or ERR1204052.contigs.RAST.CDS.226 or ERR1204052.contigs.RAST.CDS.36
   MetaNetX MNXR27671

72. 11-methyl-3-hydroxy-dodecanoyl-ACP hydro-lyase, EC 4.2.1.59
   11-methyl-3-hydroxy-dodecanoyl-ACP -> 11-methyl-trans-dodec-2-enoyl-ACP + H2O  (cytosol)
   MetaNetX MNXR27672

73. 11mtddec2eACP[c][e]:nad[c]P+ oxidoreductase (A-specific), EC 1.3.1.10
   11-methyl-trans-dodec-2-enoyl-ACP + H+ + NADPH -> 11-methyl-dodecanoyl-ACP + NADP+  (cytosol)
   MetaNetX MNXR27673

74. 4-methyl-3-oxo-hexanoyl-ACPmalonyl-[acyl-carrier-protein] C-acyltransferase (decarboxylating), EC 2.3.1.41
   2-methylbutanoyl-ACP,2-methylbutyryl-ACP + H+ + Malonyl-[acyl-carrier protein] -> 4-methyl-3-oxo-hexanoyl-ACP + acyl carrier protein + CO2  (cytosol)
   Genes: ERR1204052.contigs.RAST.CDS.657 and ERR1204052.contigs.RAST.CDS.660
   MetaNetX MNXR47554

75. 4-methyl-3-oxo-hexanoyl-ACPNADP+ oxidoreductase, EC 1.1.1.100
   4-methyl-3-oxo-hexanoyl-ACP + H+ + NADPH <-> 4-methyl-3-hydroxy-hexanoyl-ACP + NADP+  (cytosol)
   Genes: ERR1204052.contigs.RAST.CDS.2250 or ERR1204052.contigs.RAST.CDS.36 or ERR1204052.contigs.RAST.CDS.656 or ERR1204052.contigs.RAST.CDS.226
   MetaNetX MNXR27634

76. 4-methyl-3-hydroxy-hexanoyl-ACP hydro-lyase, EC 4.2.1.59
   4-methyl-3-hydroxy-hexanoyl-ACP -> 4-methyl-trans-hex-2-enoyl-ACP + H2O  (cytosol)
   MetaNetX MNXR27635

77. 4mthex2eACP[c][e]:nad[c]P+ oxidoreductase (A-specific), EC 1.3.1.10
   4-methyl-trans-hex-2-enoyl-ACP + H+ + NADPH -> 4-methyl-hexanoyl-ACP + NADP+  (cytosol)
   MetaNetX MNXR27636

78. 4-methyl-hexanoyl-ACPmalonyl-[acyl-carrier-protein] C-acyltransferase (decarboxylating), EC 2.3.1.41
   4-methyl-hexanoyl-ACP + H+ + Malonyl-[acyl-carrier protein] -> 6-methyl-3-oxo-octanoyl-ACP + acyl carrier protein + CO2  (cytosol)
   Genes: ERR1204052.contigs.RAST.CDS.657 and ERR1204052.contigs.RAST.CDS.660
   MetaNetX MNXR47555

79. 6-methyl-3-oxo-octanoyl-ACPNADP+ oxidoreductase, EC 1.1.1.100
   6-methyl-3-oxo-octanoyl-ACP + H+ + NADPH <-> 6-methyl-3-hydroxy-octanoyl-ACP + NADP+  (cytosol)
   Genes: ERR1204052.contigs.RAST.CDS.36 or ERR1204052.contigs.RAST.CDS.656 or ERR1204052.contigs.RAST.CDS.226 or ERR1204052.contigs.RAST.CDS.2250
   MetaNetX MNXR27638

80. 6-methyl-3-hydroxy-octanoyl-ACP hydro-lyase, EC 4.2.1.59
   6-methyl-3-hydroxy-octanoyl-ACP -> 6-methyl-trans-oct-2-enoyl-ACP + H2O  (cytosol)
   MetaNetX MNXR27639

81. 6mtoct2eACP[c][e]:nad[c]P+ oxidoreductase (A-specific), EC 1.3.1.10
   6-methyl-trans-oct-2-enoyl-ACP + H+ + NADPH -> 6-methyl-octanoyl-ACP + NADP+  (cytosol)
   MetaNetX MNXR27640

82. 6-methyl-octanoyl-ACPmalonyl-[acyl-carrier-protein] C-acyltransferase (decarboxylating), EC 2.3.1.41
   6-methyl-octanoyl-ACP + H+ + Malonyl-[acyl-carrier protein] -> 8-methyl-3-oxo-decanoyl-ACP + acyl carrier protein + CO2  (cytosol)
   Genes: ERR1204052.contigs.RAST.CDS.660 and ERR1204052.contigs.RAST.CDS.657
   MetaNetX MNXR47556

83. 8-methyl-3-oxo-decanoyl-ACPNADP+ oxidoreductase, EC 1.1.1.100
   8-methyl-3-oxo-decanoyl-ACP + H+ + NADPH <-> 8-methyl-3-hydroxy-decanoyl-ACP + NADP+  (cytosol)
   Genes: ERR1204052.contigs.RAST.CDS.226 or ERR1204052.contigs.RAST.CDS.656 or ERR1204052.contigs.RAST.CDS.36 or ERR1204052.contigs.RAST.CDS.2250
   MetaNetX MNXR27642

84. 8-methyl-3-hydroxy-decanoyl-ACP hydro-lyase, EC 4.2.1.59
   8-methyl-3-hydroxy-decanoyl-ACP -> 8-methyl-trans-dec-2-enoyl-ACP + H2O  (cytosol)
   MetaNetX MNXR27643

85. 8mtdec2eACP[c][e]:nad[c]P+ oxidoreductase (A-specific), EC 1.3.1.10
   8-methyl-trans-dec-2-enoyl-ACP + H+ + NADPH -> 8-methyl-decanoyl-ACP + NADP+  (cytosol)
   MetaNetX MNXR27644

86. 8-methyl-decanoyl-ACPmalonyl-[acyl-carrier-protein] C-acyltransferase (decarboxylating), EC 2.3.1.41
   8-methyl-decanoyl-ACP + H+ + Malonyl-[acyl-carrier protein] -> 10-methyl-3-oxo-dodecanoyl-ACP + acyl carrier protein + CO2  (cytosol)
   Genes: ERR1204052.contigs.RAST.CDS.657 and ERR1204052.contigs.RAST.CDS.660
   MetaNetX MNXR47557

87. 10-methyl-3-oxo-dodecanoyl-ACPNADP+ oxidoreductase, EC 1.1.1.100
   10-methyl-3-oxo-dodecanoyl-ACP + H+ + NADPH <-> 10-methyl-3-hydroxy-dodecanoyl-ACP + NADP+  (cytosol)
   Genes: ERR1204052.contigs.RAST.CDS.2250 or ERR1204052.contigs.RAST.CDS.36 or ERR1204052.contigs.RAST.CDS.226 or ERR1204052.contigs.RAST.CDS.656
   MetaNetX MNXR27646

88. 10-methyl-3-hydroxy-dodecanoyl-ACP hydro-lyase, EC 4.2.1.59
   10-methyl-3-hydroxy-dodecanoyl-ACP -> 10-methyl-trans-dodec-2-enoyl-ACP + H2O  (cytosol)
   MetaNetX MNXR27647

89. 10mtddec2eACP[c][e]:nad[c]P+ oxidoreductase (A-specific), EC 1.3.1.10
   10-methyl-trans-dodec-2-enoyl-ACP + H+ + NADPH -> 10-methyl-dodecanoyl-ACP + NADP+  (cytosol)
   MetaNetX MNXR27648

90. 4-methyl-pentanoyl-ACPmalonyl-[acyl-carrier-protein] C-acyltransferase (decarboxylating), EC 2.3.1.41
   4-methyl-pentanoyl-ACP + H+ + Malonyl-[acyl-carrier protein] -> 6-methyl-3-oxo-heptanoyl-ACP + acyl carrier protein + CO2  (cytosol)
   Genes: ERR1204052.contigs.RAST.CDS.657 and ERR1204052.contigs.RAST.CDS.660
   MetaNetX MNXR47569

91. 6-methyl-3-oxo-heptanoyl-ACPNADP+ oxidoreductase, EC 1.1.1.100
   6-methyl-3-oxo-heptanoyl-ACP + H+ + NADPH <-> 6-methyl-3-hydroxy-heptanoyl-ACP + NADP+  (cytosol)
   Genes: ERR1204052.contigs.RAST.CDS.2250 or ERR1204052.contigs.RAST.CDS.226 or ERR1204052.contigs.RAST.CDS.656 or ERR1204052.contigs.RAST.CDS.36
   MetaNetX MNXR27688

92. 3-oxoacyl-[acyl-carrier-protein] synthase (n-C6:0), EC 2.3.1.41
   Butyryl-ACP (n-C4:0ACP) + H+ + Malonyl-[acyl-carrier protein] -> 3-Oxohexanoyl-[acyl-carrier protein] + acyl carrier protein + CO2  (cytosol)
   Genes: ERR1204052.contigs.RAST.CDS.657 and ERR1204052.contigs.RAST.CDS.660
   MetaNetX MNXR81385

93. 3-oxoacyl-[acyl-carrier-protein] reductase (n-C6:0), EC 1.1.1.100
   3-Oxohexanoyl-[acyl-carrier protein] + H+ + NADPH <-> (R)-3-Hydroxyhexanoyl-[acyl-carrier protein] + NADP+  (cytosol)
   Genes: ERR1204052.contigs.RAST.CDS.2250 or ERR1204052.contigs.RAST.CDS.36 or ERR1204052.contigs.RAST.CDS.226 or ERR1204052.contigs.RAST.CDS.656
   MetaNetX MNXR68190

94. 3-hydroxyacyl-[acyl-carrier-protein] dehydratase (n-C6:0), EC 4.2.1.59
   (R)-3-Hydroxyhexanoyl-[acyl-carrier protein] -> H2O + trans-Hex-2-enoyl-[acyl-carrier protein]  (cytosol)
   MetaNetX MNXR68177

95. enoyl-[acyl-carrier-protein] reductase (NADH) (n-C6:0), EC 1.3.1.9
   H+ + NADH + trans-Hex-2-enoyl-[acyl-carrier protein] -> Hexanoyl-ACP (n-C6:0ACP) + NAD+  (cytosol)
   MetaNetX MNXR68780

96. 3-oxoacyl-[acyl-carrier-protein] synthase (n-C8:0), EC 2.3.1.41
   H+ + Hexanoyl-ACP (n-C6:0ACP) + Malonyl-[acyl-carrier protein] -> 3-Oxooctanoyl-[acyl-carrier protein] + acyl carrier protein + CO2  (cytosol)
   Genes: ERR1204052.contigs.RAST.CDS.660 and ERR1204052.contigs.RAST.CDS.657
   MetaNetX MNXR81386

97. 3-oxoacyl-[acyl-carrier-protein] reductase (n-C8:0), EC 1.1.1.100
   3-Oxooctanoyl-[acyl-carrier protein] + H+ + NADPH <-> (R)-3-Hydroxyoctanoyl-[acyl-carrier protein] + NADP+  (cytosol)
   Genes: ERR1204052.contigs.RAST.CDS.2250 or ERR1204052.contigs.RAST.CDS.36 or ERR1204052.contigs.RAST.CDS.656 or ERR1204052.contigs.RAST.CDS.226
   MetaNetX MNXR68191

98. 3-hydroxyacyl-[acyl-carrier-protein] dehydratase (n-C8:0), EC 4.2.1.59
   (R)-3-Hydroxyoctanoyl-[acyl-carrier protein] -> H2O + trans-Oct-2-enoyl-[acyl-carrier protein]  (cytosol)
   MetaNetX MNXR68178

99. enoyl-[acyl-carrier-protein] reductase (NADH) (n-C8:0), EC 1.3.1.9
   H+ + NADH + trans-Oct-2-enoyl-[acyl-carrier protein] -> NAD+ + Octanoyl-ACP (n-C8:0ACP)  (cytosol)
   MetaNetX MNXR68782

100. 6-methyl-heptanoyl-ACPmalonyl-[acyl-carrier-protein] C-acyltransferase (decarboxylating), EC 2.3.1.41
   6-methyl-heptanoyl-ACP + H+ + Malonyl-[acyl-carrier protein] -> 8-methyl-3-oxo-nonanoyl-ACP + acyl carrier protein + CO2  (cytosol)
   Genes: ERR1204052.contigs.RAST.CDS.657 and ERR1204052.contigs.RAST.CDS.660
   MetaNetX MNXR47570

101. 8-methyl-3-oxo-nonanoyl-ACPNADP+ oxidoreductase, EC 1.1.1.100
   8-methyl-3-oxo-nonanoyl-ACP + H+ + NADPH <-> 8-methyl-3-hydroxy-nonanoyl-ACP + NADP+  (cytosol)
   Genes: ERR1204052.contigs.RAST.CDS.36 or ERR1204052.contigs.RAST.CDS.656 or ERR1204052.contigs.RAST.CDS.226 or ERR1204052.contigs.RAST.CDS.2250
   MetaNetX MNXR27692

102. 8-methyl-nonanoyl-ACPmalonyl-[acyl-carrier-protein] C-acyltransferase (decarboxylating), EC 2.3.1.41
   8-methyl-nonanoyl-ACP + H+ + Malonyl-[acyl-carrier protein] -> 10-methyl-3-oxo-undecanoyl-ACP + acyl carrier protein + CO2  (cytosol)
   Genes: ERR1204052.contigs.RAST.CDS.660 and ERR1204052.contigs.RAST.CDS.657
   MetaNetX MNXR47571

103. 10-methyl-3-oxo-undecanoyl-ACPNADP+ oxidoreductase, EC 1.1.1.100
   10-methyl-3-oxo-undecanoyl-ACP + H+ + NADPH <-> 10-methyl-3-hydroxy-undecanoyl-ACP + NADP+  (cytosol)
   Genes: ERR1204052.contigs.RAST.CDS.2250 or ERR1204052.contigs.RAST.CDS.226 or ERR1204052.contigs.RAST.CDS.656 or ERR1204052.contigs.RAST.CDS.36
   MetaNetX MNXR27696

104. beta-ketoacyl-ACP synthase, EC 2.3.1.41
   Acetyl-ACP + H+ + Malonyl-[acyl-carrier protein] -> acyl carrier protein + Acetoacetyl-ACP + CO2  (cytosol)
   Genes: ERR1204052.contigs.RAST.CDS.657 and ERR1204052.contigs.RAST.CDS.660
   MetaNetX MNXR83172

105. 3-oxoacyl-[acyl-carrier-protein] reductase (n-C4:0), EC 1.1.1.100
   Acetoacetyl-ACP + H+ + NADPH <-> (3R)-3-Hydroxyacyl-[acyl-carrier protein] + NADP+  (cytosol)
   Genes: ERR1204052.contigs.RAST.CDS.36 or ERR1204052.contigs.RAST.CDS.656 or ERR1204052.contigs.RAST.CDS.226 or ERR1204052.contigs.RAST.CDS.2250
   MetaNetX MNXR74285

106. 3-hydroxyacyl-[acyl-carrier-protein] dehydratase (n-C4:0), EC 4.2.1.59
   (3R)-3-Hydroxyacyl-[acyl-carrier protein] -> But-2-enoyl-[acyl-carrier protein] + H2O  (cytosol)
   MetaNetX MNXR71008

107. enoyl-[acyl-carrier-protein] reductase (NADH) (n-C4:0), EC 1.3.1.9
   But-2-enoyl-[acyl-carrier protein] + H+ + NADH -> Butyryl-ACP (n-C4:0ACP) + NAD+  (cytosol)

Genes: ERR1204052.contigs.RAST.CDS.2250, ERR1204052.contigs.RAST.CDS.226, ERR1204052.contigs.RAST.CDS.656, ERR1204052.contigs.RAST.CDS.36, ERR1204052.contigs.RAST.CDS.660, ERR1204052.contigs.RAST.CDS.657, ERR1204052.contigs.RAST.CDS.938, ERR1204052.contigs.RAST.CDS.948, ERR1204052.contigs.RAST.CDS.1403